Histidine metabolism in Bifidobacterium dentium JCVIHMP022
Subsystem of AGORA2 Bifidobacterium dentium JCVIHMP022, a genome-scale metabolic model of Bifidobacterium dentium JCVIHMP022, version 2.01. It holds 14 reactions and 16 genes.

1. ATP phosphoribosyltransferase, EC 2.4.2.17
   ATP + 5-Phospho-alpha-D-ribose 1-diphosphate => Diphosphate + 1-(5-Phosphoribosyl)-ATP  (cytosol)
   Genes: 553191.3.139_1.peg

2. phosphoribosyl-ATP pyrophosphatase, EC 3.6.1.31
   H2O + 1-(5-Phosphoribosyl)-ATP => H+ + Diphosphate + 1-(5-Phosphoribosyl)-AMP  (cytosol)
   Genes: 553191.3.140_4.peg

3. phosphoribosyl-AMP cyclohydrolase, EC 3.5.4.19
   H2O + 1-(5-Phosphoribosyl)-AMP => 1-(5-Phosphoribosyl)-5-[(5-phosphoribosylamino)methylideneamino]imidazole-4-carboxamide  (cytosol)
   Genes: 553191.3.146_5.peg

4. 1-(5-phosphoribosyl)-5-[(5-phosphoribosylamino)methylideneamino)imidazole-4-carboxamide isomerase, EC 5.3.1.16
   1-(5-Phosphoribosyl)-5-[(5-phosphoribosylamino)methylideneamino]imidazole-4-carboxamide <=> 5-[(5-phospho-1-deoxyribulos-1-ylamino)methylideneamino]-1-(5-phosphoribosyl)imidazole-4-carboxamide  (cytosol)
   Genes: 553191.3.1405_6.peg

5. Imidazole-glycerol-3-phosphate synthase, EC 2.4.2.-
   L-glutamine + 5-[(5-phospho-1-deoxyribulos-1-ylamino)methylideneamino]-1-(5-phosphoribosyl)imidazole-4-carboxamide => 5-Amino-1-(5-Phospho-D-ribosyl)imidazole-4-carboxamide + D-erythro-1-(Imidazol-4-yl)glycerol 3-phosphate + L-glutamate + H+  (cytosol)
   Genes: 553191.3.1404_7.peg

6. imidazoleglycerol-phosphate dehydratase, EC 4.2.1.19
   D-erythro-1-(Imidazol-4-yl)glycerol 3-phosphate => H2O + 3-(Imidazol-4-yl)-2-oxopropyl phosphate  (cytosol)
   Genes: 553191.3.1402_8.peg

7. Histidinol-phosphate aminotransferase (EC 2.6.1.9)
   2-Oxoglutarate + L-Histidinol phosphate <=> L-glutamate + 3-(Imidazol-4-yl)-2-oxopropyl phosphate  (cytosol)
   Genes: 553191.3.1401_9.peg

8. histidinol dehydrogenase, EC 1.1.1.23
   H2O + L-Histidinol + 2 NAD+ => 3 H+ + L-histidine + 2 NADH  (cytosol)
   Genes: 553191.3.1400_15.peg

9. Histidine Decarboxylase, EC 4.1.1.22, 4.1.1.28
   H+ + L-histidine => CO2 + Histamine  (cytosol)
   Genes: HMPREF9003_RS06045 or WP_003843006.1

10. L-histidinol:NAD+ oxidoreductase
   L-Histidinol + NAD+ <=> H+ + L-Histidinal + NADH  (cytosol)
   Genes: (HMPREF9003_RS06940 or WP_033489041.1) or (HMPREF9003_RS06940 or WP_033489041.1)

11. L-histidinal:NAD+ oxidoreductase
   H2O + L-Histidinal + NAD+ => 2 H+ + L-histidine + NADH  (cytosol)
   Genes: (WP_033489041.1 or HMPREF9003_RS06940) or (WP_033489041.1 or HMPREF9003_RS06940)

12. Imidazolonepropionase, EC 3.5.2.7
   4-Imidazolone-5-propanoate + H2O => N-Formimidoyl-L-glutamate + H+  (cytosol)
   Genes: WP_003841563.1

13. formimidoylglutamase, EC 3.5.3.8
   N-Formimidoyl-L-glutamate + H2O + H+ => Formamide + L-glutamate  (cytosol)
   Genes: HMPREF9003_RS00585

14. N-Formyl-L-aspartate amidohydrolase
   H2O + N-Formyl-L-aspartate <=> L-aspartate + Formate  (cytosol)
   Genes: WP_003841791.1 or HMPREF9003_RS00335

Genes: 553191.3.139_1.peg, HMPREF9003_RS00585, HMPREF9003_RS06045, WP_003843006.1, 553191.3.1400_15.peg, HMPREF9003_RS06940, WP_033489041.1, 553191.3.1401_9.peg, 553191.3.1404_7.peg, 553191.3.1402_8.peg, WP_003841563.1, WP_003841791.1, HMPREF9003_RS00335, 553191.3.146_5.peg, 553191.3.140_4.peg, 553191.3.1405_6.peg